One subsystem of EMBL GEMs Arcobacter butzleri RM4018, a genome-scale metabolic model of Arcobacter butzleri RM4018: 3 reactions and 1 gene.
The model file names no subsystems; reactions are grouped by the subsystem or pathway that their identifiers have in BiGG, VMH, KEGG or MetaCyc, so a group may be only a fragment of its pathway.

1. 5 carboxymethyl 2 hydroxymuconate delta isomerase, EC 5.3.3.10
   5-Carboxymethyl-2-hydroxymuconate => 5-Carboxy-2-oxohept-3-enedioate  (cytosol)

2. 2-hydroxyhepta-2,4-diene-1,7-dioate isomerase
   2-Hydroxyhepta-2-4-dienedioate <=> 2-Oxohept-3-ene-1,7-dioate  (cytosol)
   Genes: ABU_RS08165

3. 2-oxo-hept-3-ene-1,7-dioate hydratase, EC 4.2.1.-
   H2O + 2-Oxohept-3-ene-1,7-dioate => 2,4-Dihydroxyhept-2-enedioate  (cytosol)

Subsystem: Tyrosine metabolism